One subsystem of CP015225 (sDiegoMart/coralme), a genome-scale metabolic model of an organism or community that the file does not name: 10 reactions and 15 genes.
The model file names no subsystems; reactions are grouped by the subsystem or pathway that their identifiers have in BiGG, VMH, KEGG or MetaCyc, so a group may be only a fragment of its pathway.

- ATP + Adenosine 5'-phosphosulfate => ADP + H+ + 3'-Phosphoadenylyl sulfate in the cytosol. Adenylyl-sulfate kinase (EC 2.7.1.25, 2.7.7.4), encoded by G_PA14_57720 and G_PA14_57710. Rhea 24152, 24153; KEGG R00509; MetaNetX MNXR95159.
- 3'-Phosphoadenylyl sulfate + Reduced thioredoxin => 2 H+ + Adenosine 3',5'-bisphosphate + Sulfite + Oxidized thioredoxin in the cytosol. Phosphoadenylyl-sulfate reductase (thioredoxin) (EC 1.8.4.8), encoded by (G_PA14_41840 and G_PA14_11340) or (G_PA14_41840 and G_PA14_69200). KEGG R02021; MetaNetX MNXR102376.
- H2O + Adenosine 3',5'-bisphosphate => Phosphate + AMP in the cytosol. 3',5'-bisphosphate nucleotidase (EC 3.1.3.7, 3.1.3.97), encoded by G_PA14_68370. Rhea 10040, 10041; KEGG R00188; MetaNetX MNXR96321.
- 5 H+ + 3 NADPH + Sulfite => 3 H2O + 3 NADP+ + Hydrogen sulfide in the cytosol. Sulfite reductase (NADPH2) (EC 1.8.1.2), encoded by G_PA14_40770 or G_PA14_40770 or G_PA14_58560. Rhea 13801, 13802; KEGG R00858; MetaNetX MNXR104650.
- O-Acetyl-L-serine + Hydrogen sulfide => H+ + L-Cysteine + Acetate in the cytosol. Cysteine synthase (EC 2.5.1.47, 2.5.1.65), encoded by G_PA14_29110 or G_PA14_52210 or G_PA14_50660. Rhea 14829, 14830; KEGG R00897; MetaNetX MNXR97007.
- 3'-Phosphoadenylyl sulfate + Glutaredoxin (reduced) => 2 H+ + Adenosine 3',5'-bisphosphate + Sulfite + Glutaredoxin (oxidized) in the cytosol. Phosphoadenylyl-sulfate reductase (glutaredoxin) (EC 1.8.4.8), encoded by G_PA14_41840 and G_PA14_67740. MetaNetX MNXR102377.
- H2O + Cys-Gly => L-Cysteine + Glycine in the cytosol. Alanyl aminopeptidase (cys-gly) (EC 3.4.11.1, 3.4.11.2, 3.4.11.23, 3.4.13.-, 3.4.13.18), encoded by G_PA14_24270 or G_PA14_14470. Rhea 28783, 28784; KEGG R00899; MetaNetX MNXR95828.
- Acetyl-CoA + L-Serine <=> CoA + O-Acetyl-L-serine in the cytosol. Serine O-acetyltransferase (EC 2.3.1.30), encoded by G_PA14_14700. Rhea 24560, 24561; KEGG R00586; MetaNetX MNXR104275.
- O-Acetyl-L-serine + Thiosulfate => Acetate + S-Sulfo-L-cysteine in the cytosol. O-acetyl-L-serine sulfhydrylase (EC 2.5.1.47), encoded by G_PA14_52210. Rhea 30891, 30892; KEGG R03132; MetaNetX MNXR95415.
- S-Sulfo-L-cysteine + 2 Reduced glutathione => H+ + Sulfite + L-Cysteine + Oxidized glutathione in the cytosol. S-sulfo-L-cysteine sulfite lyase, no gene assigned. MetaNetX MNXR104299.

Subsystem: Cysteine Metabolism